One subsystem of 1310.8 (emmamglass/PATHGENN), a genome-scale metabolic model of Streptococcus sobrinus: 4 reactions and 5 genes.
The model file names no subsystems; reactions are grouped by the subsystem or pathway that their identifiers have in BiGG, VMH, KEGG or MetaCyc, so a group may be only a fragment of its pathway.
The model names genes by KEGG entries, such as gms:SOIL9_64410. These are probably homologs, not this organism's own genes.

1. Sulfatide sulfohydrolase, EC 3.1.6.1, 3.1.6.8
   Sulfatide + H2O <=> Cerebroside + Sulfate + H+  (cytosol)
   Genes: gms:SOIL9_64410 or vir:X953_15095

2. Acylneuraminyl hydrolase, EC 3.2.1.18
   5-acetamido-3,5-dideoxy-D-glycero-beta-D-galacto-non-2-ulopyranosonate + Cerebroside <=> GM4 + H2O  (cytosol)
   Genes: strn:SNAG_0542

3. R06099, EC 3.2.1.23
   LacCer + H2O <=> alpha-D-Galactose + Glucocerebroside  (cytosol)
   Genes: lrs:PX52LOC_03356

4. Sphinganine Nadp 3 Oxidoreductase, EC 1.1.1.102
   Sphinganine + NADP <=> 3-Dehydrosphinganine + NADPH + H+  (cytosol)
   Genes: pagh:NIES204_08170

Subsystem: Sphingolipid metabolism